One subsystem of bsubtilis (hollowjellyfish0405/GEM-Analysis-gapseq-AlphaGEM-Zebrafish), a genome-scale metabolic model of an organism or community that the file does not name: 3 reactions and 2 genes.

reaction | equation | compartment | EC | gene rule | PMID
L-Glutamate:methylamine ligase (ADP-forming) | ATP + L-Glutamate + Methanamine -> Phosphate + H+ + ADP + N5-Methyl-L-glutamine | cytosol | 6.3.4.12 | sp_P12425_P12425 | -
N-methyl-L-glutamate synthase | H2O + N5-Methyl-L-glutamine -> NH3 + N-Methyl-L-glutamate | cytosol | 2.1.1.21 | sp_O34849_O34849 | -
Methylamine:L-glutamate N-methyltransferase | L-Glutamate + Methanamine <-> NH3 + N-Methyl-L-glutamate | cytosol | 2.1.1.21 | sp_O34849_O34849 | -

Subsystem: methylamine degradation II